One subsystem of Path2Models BMID000000140637, a genome-scale metabolic model of Flavobacterium johnsoniae (strain ATCC 17061 / DSM 2064 / UW101): 5 reactions and 10 genes.
The model assigns no subsystems; reactions are grouped by the KEGG pathway of their KEGG reaction, so a group may be only a fragment of its pathway. Arrows are two-way because the pipeline did not curate directions.

- H2O + 4-nitrophenyl phosphate ⇌ H(+) + 4-nitrophenolate + phosphate in the intracellular. 4-Nitrophenyl phosphate phosphohydrolase (EC 3.1.3.1, 3.1.3.2, 3.1.3.41), encoded by FJOH_RS09550 [Fjoh_1841] or FJOH_RS16530 [Fjoh_3187] or FJOH_RS16845 [Fjoh_3249] or FJOH_RS08460 [Fjoh_1631]. KEGG R03024.
- CoA + 3-hydroxy-5- oxohexanoyl-CoA ⇌ acetyl-CoA(4-) + (S)-3-hydroxybutanoyl-CoA(4-) in the intracellular. R07833 (EC 2.3.1.-), encoded by FJOH_RS12445 [Fjoh_2394] or FJOH_RS17155 [Fjoh_3310]. KEGG R07833.
- H2O + crotonoyl-CoA(4-) ⇌ (S)-3-hydroxybutanoyl-CoA(4-) in the intracellular. (S)-3-Hydroxybutanoyl-CoA hydro-lyase (EC 4.2.1.-, 4.2.1.116, 4.2.1.17, 4.2.1.55), encoded by FJOH_RS04890 [Fjoh_0936] or MetaCyc_GIXN_617_MONOMER or MetaCyc_GIXN_957_MONOMER or MetaCyc_GIXN_3167_MONOMER. KEGG R03026.
- 3-hydroxyanthranilate ⇌ 2-hydroxylaminobenzoate in the intracellular. R07730 (EC 5.4.99.-), no gene assigned. KEGG R07730.
- H2O + 2-hydroxylaminobenzoate + 2 NADP(+) ⇌ 2 H(+) + 2 NADPH + 2-nitrobenzoate in the intracellular. R07727 (EC 1.7.1.-), no gene assigned. KEGG R07727.

Subsystem: Aminobenzoate degradation